Cardiolipin Biosynthesis CL(14:1(9Z)/14:1(11Z)/18:0/22:1(11Z)) (PW010470)

Organism: Saccharomyces cerevisiae S288C
Source: YMDB

Reactions of these enzymes among the pathway's metabolites
1. CDP-DG(16:0/16:0) + Glycerol 3-phosphate => PGP(16:0/16:0) + hydron + Cytidine monophosphate; enzyme: CDP-diacylglycerol--glycerol-3-phosphate 3-phosphatidyltransferase (PGS1)
2. PGP(16:0/16:0) + water => phosphate + PG(16:0/16:0); enzyme: Phosphatidylglycerophosphatase GEP4, mitochondrial (GEP4)
3. PG(16:0/16:0) + CDP-DG(16:0/16:0) => Cytidine monophosphate + Hydrogen Ion + CL(14:1(9Z)/14:1(11Z)/18:0/22:1(11Z)); enzyme: Cardiolipin synthase (CRD1)
4. CL(14:1(9Z)/14:1(11Z)/18:0/22:1(11Z)) => 1-MLCL(0:0/16:0/16:0/16:0); enzyme: Cld1p (N1P9W4)
5. PA(14:1(9Z)/14:1(11Z)) + Hydrogen Ion + Cytidine triphosphate => Pyrophosphate + CDP-DG(14:1(9Z)/14:1(11Z)); enzyme: Phosphatidate cytidylyltransferase (CDS1), Phosphatidate cytidylyltransferase, mitochondrial (TAM41)
6. CDP-DG(14:1(9Z)/14:1(11Z)) + Glycerol 3-phosphate => PGP(16:0/16:0) + Hydrogen Ion + Cytidine monophosphate; enzyme: CDP-diacylglycerol--glycerol-3-phosphate 3-phosphatidyltransferase (PGS1)
7. 2-MLCL(16:0/16:0/16:0/0:0) => CL(14:1(9Z)/14:1(11Z)/18:0/22:1(11Z)); enzyme: Taz1p (N1NWI7)

Proteins
Probable 1-acyl-sn-glycerol-3-phosphate acyltransferase (SLC1, YDL052C, P33333); Glycerol-3-phosphate O-acyltransferase 1 (GPT1, YBL011W, P32784); Glycerol-3-phosphate O-acyltransferase 2 (GPT2, YKR067W, P36148); Lysophospholipid acyltransferase (ALE1, YOR175C, Q08548); CDP-diacylglycerol--glycerol-3-phosphate 3-phosphatidyltransferase (PGS1, YCL004W, P25578); Phosphatidate cytidylyltransferase (CDS1, YBR029C, P38221); Cardiolipin synthase (CRD1, YDL142C, Q07560); Lipase 5 (TGL5, YOR081C, Q12043); Lipase 4 (TGL4, YKR089C, P36165); Phosphatidylglycerophosphatase GEP4, mitochondrial (GEP4, YHR100C, P38812); Taz1p (N1NWI7); Cld1p (N1P9W4); Mitochondrial distribution and morphology protein 35 (MDM35, YKL053C-A, O60200); Mitochondrial distribution and morphology protein 10 (MDM10, YAL010C, P18409); Maintenance of mitochondrial morphology protein 1 (MMM1, YLL006W, P41800); Mitochondrial distribution and morphology protein 34 (MDM34, YGL219C, P53083); Phosphatidate cytidylyltransferase, mitochondrial (TAM41, YGR046W, P53230); Protein UPS1, mitochondrial (UPS1, YLR193C, Q05776); Lysophosphatidic acid:oleoyl-CoA acyltransferase 1 (LOA1, YPR139C, Q06508); Mitochondrial distribution and morphology protein 12 (MDM12, YOL009C, Q92328)

Metabolites
Coenzyme A; Glycerol 3-phosphate; Pyrophosphate; LPA(16:0/0:0); Cytidine triphosphate; Palmityl-CoA; Dihydroxyacetone phosphate; Cytidine monophosphate; NADPH; NADP; hexadec-2-enoyl-CoA; palmitoyl-CoA; hydron; water; phosphate; PA(16:0/16:1(9Z)); CL(14:1(9Z)/14:1(11Z)/18:0/22:1(11Z)); 1-MLCL(0:0/16:0/16:0/16:0); 2-MLCL(16:0/16:0/16:0/0:0); CDP-DG(14:1(9Z)/14:1(11Z)); CDP-DG(16:0/16:0); PA(14:1(9Z)/14:1(11Z)); PGP(16:0/16:0); PG(16:0/16:0); Glycerone phosphate